PlantCoreMetabolism v1.3.0 (cropsinsilico/tissue-specific-FBA-models): Reactions with no subsystem (part 1 of 2)
Organism: Zea mays
391 reactions and 128 genes.

1. H2O_xc
   H2O [peroxisome] <=> H2O [cytoplasm]

2. L-ASCORBATE-PEROXIDASE-RXN:L-ascorbate peroxidase (L_ASCORBATE_PEROXIDASE_RXN_m), EC 1.11.1.11
   L-Ascorbate + HYDROGEN-PEROXIDE => 2 H2O + L-DEHYDRO-ASCORBATE  (mitochondrion)
   Genes: Zm00001d054096 or Zm00001d020786 or Zm00001d008414 or Zm00001d047757 or Zm00001d028709 or Zm00001d007234

3. Starch_biomass
   STARCH [plastid] => Starch [biomass]

4. AraCoreBiomass (AraCore_Biomass_tx)
   0.737378 Starch + 0.108684 pMET + 1.8 K + 0.312042 pVAL + 0.45611 pALA + 0.0936481 sASP + 0.359404 pLEU + 0.066457 sSUC + 0.237379 pPHE + 5.24035 Cellulose + 0.256442 pLYS + 0.0787758 pHIS + 0.263721 sCIT + 0.29439 pGLU + 0.771152 FattyAcid + 0.88 Ca + 0.164931 pILE + 0.165404 pTYR + 0.248709 pARG + 0.140571 sSUCROSE + 0.455158 sALA + 0.364526 pSER + 0.429659 sMAL + 0.352527 Glycerol + 0.244231 pASN + 0.29439 pGLN + 0.348854 sGLN + 0.58 Mg + 0.00569181 sFUM + 1.13494 Xylan + 0.0963597 sGABA + 0.206566 pGLY + 0.206566 pTHR + 0.317162 sGLU + 0.244231 pASP =>  (biomass)

5. H_pc
   H+ [plastid] <=> H+ [cytoplasm]

6. H_mc
   H+ [cytoplasm] => H+ [mitochondrion]

7. 2-METHYL-3-HYDROXY-BUTYRYL-COA_mc (2_METHYL_3_HYDROXY_BUTYRYL_COA_mc)
   2-METHYL-3-HYDROXY-BUTYRYL-COA (2_METHYL_3_HYDROXY_BUTYRYL_COA_m) <=> 2-METHYL-3-HYDROXY-BUTYRYL-COA (2_METHYL_3_HYDROXY_BUTYRYL_COA_c)  (mitochondrion)

8. 2-METHYL-3-HYDROXY-BUTYRYL-COA_xc (2_METHYL_3_HYDROXY_BUTYRYL_COA_xc)
   2-METHYL-3-HYDROXY-BUTYRYL-COA (2_METHYL_3_HYDROXY_BUTYRYL_COA_x) <=> 2-METHYL-3-HYDROXY-BUTYRYL-COA (2_METHYL_3_HYDROXY_BUTYRYL_COA_c)  (mitochondrion)

9. 5_METHYL_THF_pc
   5-METHYL-THF [plastid] <=> 5-METHYL-THF [cytoplasm]

10. WATER_vc
   H2O [vacuole] <=> H2O [cytoplasm]

11. RXN-9652:3-oxoacyl-[acyl-carrier protein] synthase (RXN_9652_p), EC 2.3.1.41
   H+ + Decanoyl_ACPs + MALONYL-COA => 3 oxo dodecanoyl ACPs + CARBON-DIOXIDE + CO-A  (plastid)

12. CO2_pc
   CARBON-DIOXIDE [plastid] <=> CARBON-DIOXIDE [cytoplasm]

13. CO2_xc
   CARBON-DIOXIDE [peroxisome] <=> CARBON-DIOXIDE [cytoplasm]

14. CO2_ec
   CARBON-DIOXIDE [extracellular] <=> CARBON-DIOXIDE [cytoplasm]

15. CO2_mc
   CARBON-DIOXIDE [mitochondrion] <=> CARBON-DIOXIDE [cytoplasm]

16. RXN-9623: (RXN_9623_p)
   3.45 H+ + 0.9 ATP + 0.1 aATP + CO-A + Fatty-Acids => 0.45 bPPI + 0.55 PPi + Long-Chain-Acyl-CoAs + AMP  (plastid)
   Genes: Zm00001d052399 or Zm00001d045295 or Zm00001d023538 or Zm00001d024723 or Zm00001d043851 or Zm00001d043484 or Zm00001d053127 or Zm00001d005019 or Zm00001d010943 or Zm00001d053009 or Zm00001d044016 or Zm00001d023351

17. INORGPYROPHOSPHAT-RXN:Inorganic pyrophosphatase (INORGPYROPHOSPHAT_RXN_p), EC 3.6.1.1
   0.55 PPi + H2O + 0.45 bPPI => 0.55 H+ + 2 Pi  (plastid)
   Genes: Zm00001d017770 or Zm00001d018197 or Zm00001d043641 or Zm00001d045139 or Zm00001d042426 or Zm00001d043448 or Zm00001d021760 or Zm00001d037492 or Zm00001d032330 or Zm00001d003860 or Zm00001d021793 or Zm00001d044395 or Zm00001d007132 or Zm00001d009222 or Zm00001d026680 or Zm00001d035616 or Zm00001d047368 or Zm00001d023416 or Zm00001d053727 or Zm00001d016301 or Zm00001d043644 or Zm00001d041187 or Zm00001d041315 or Zm00001d010171 or Zm00001d046591 or Zm00001d051924 or Zm00001d037576 or Zm00001d015569 or Zm00001d012070 or Zm00001d051564 or Zm00001d043495 or Zm00001d014199 or Zm00001d030996 or Zm00001d002889 or Zm00001d005779 or Zm00001d043643 or Zm00001d041420

18. plastidic HS diffusion (HS_pc)
   H2S [plastid] + 0.15 H+ [cytoplasm] <=> 0.85 H2S [cytoplasm] + 0.15 bHS [cytoplasm]

19. Nitrate_ec
   2 H+ [extracellular] + Nitrate [extracellular] => Nitrate [cytoplasm] + 2 H+ [cytoplasm]

20. NITRATE_PROTON_rev_vc
   H+ [vacuole] + 2 Nitrate [cytoplasm] => H+ [cytoplasm] + 2 Nitrate [vacuole]

21. NITRATE_vc
   Nitrate [vacuole] => Nitrate [cytoplasm]

22. RXN0-2301:NIL (RXN0_2301_m), EC 1.3.99.10
   UBIQUINONE [mitochondrion innermembrane interacting with cristal space] + ISOVALERYL-COA [mitochondrion] => 3-METHYL-CROTONYL-COA [mitochondrion] + UBIQUINOL [mitochondrion innermembrane interacting with cristal space]
   Genes: Zm00001d010970 or Zm00001d035475

23. GLT_xc
   L-Glutamate [peroxisome] <=> L-Glutamate [cytoplasm]

24. sGLU_biomass
   L-Glutamate [cytoplasm] => sGLU [biomass]

25. PRO_GLU_mc
   L-Proline [mitochondrion] + L-Glutamate [cytoplasm] <=> L-Glutamate [mitochondrion] + L-Proline [cytoplasm]

26. L_ASPARTATE_GLU_mc
   L-Glutamate [cytoplasm] + L-ASPARTATE [mitochondrion] <=> L-ASPARTATE [cytoplasm] + L-Glutamate [mitochondrion]

27. CYSTEINE-AMINOTRANSFERASE-RXN (CYSTEINE_AMINOTRANSFERASE_RXN_m)
   0.08 CYS + 0.08 H+ + 2-KETOGLUTARATE + 0.92 L-Cysteine <=> 3-MERCAPTO-PYRUVATE + L-Glutamate  (mitochondrion)

28. MercaptoPyruvateSulfurtransferase_m
   GSH + 0.02 H+ + 3-MERCAPTO-PYRUVATE => 0.92 CPD-11281 + 0.03 CPD-11281 + Pyruvate + 0.05 CPD-11281  (mitochondrion)

29. RXN-13161 (RXN_13161_m)
   0.05 CPD-11281 + 0.92 CPD-11281 + OXYGEN-MOLECULE + H2O + 0.03 CPD-11281 => 0.83 Sulfite + 1.85 H+ + 0.17 aSO3 + GSH  (mitochondrion)
   Genes: Zm00001d043941

30. PYRUVATE_PROTON_mc
   H+ [mitochondrion] + Pyruvate [mitochondrion] <=> H+ [cytoplasm] + Pyruvate [cytoplasm]

31. PYRUVATE_pc
   Pyruvate [plastid] <=> Pyruvate [cytoplasm]

32. GLN_GLU_mc
   L-Glutamate [cytoplasm] + L-Glutamine [mitochondrion] <=> L-Glutamate [mitochondrion] + L-Glutamine [cytoplasm]

33. Phloem output (Phloem_output_tx)
   0.0039604 L-Serine [cytoplasm] + 0.00041867 L-Arginine [cytoplasm] + 0.960396 H+ [extracellular] + 0.00041867 L-Tryptophan [cytoplasm] + 0.0124356 L-Glutamate [cytoplasm] + 0.00689109 L-Threonine [cytoplasm] + 0.00041867 L-Histidine [cytoplasm] + 0.00205941 L-Leucine [cytoplasm] + 0.00041867 L-Tyrosine [cytoplasm] + 0.00041867 L-Proline [cytoplasm] + 0.00277228 L-Valine [cytoplasm] + 0.000712871 Glycine [cytoplasm] + 0.0693069 beta-D-Glucose [cytoplasm] + 0.00041867 L-Methionine [cytoplasm] + 0.00221782 L-Lysine [cytoplasm] + 0.00388119 L-ALPHA-ALANINE [cytoplasm] + 0.00229703 4-AMINO-BUTYRATE [cytoplasm] + 0.0792079 FRU [cytoplasm] + 0.732673 sSUCROSE [biomass] + 0.0060198 L-ASPARTATE [cytoplasm] + 0.00570297 L-Phenylalanine [cytoplasm] + 0.00174257 L-Isoleucine [cytoplasm] + 0.0240792 L-Glutamine [cytoplasm] + 0.00150495 L-Asparagine [cytoplasm] + 0.00041867 L-Cysteine [cytoplasm] => 0.960396 H+ [cytoplasm]

34. GLN_GLU_pc
   L-Glutamate [cytoplasm] + L-Glutamine [plastid] <=> L-Glutamate [plastid] + L-Glutamine [cytoplasm]

35. sGLN_biomass
   L-Glutamine [cytoplasm] => sGLN [biomass]

36. GLN_PROTON_vc
   H+ [vacuole] + L-Glutamine [cytoplasm] => H+ [cytoplasm] + L-Glutamine [vacuole]

37. GLN_PROTON_rev_vc
   H+ [vacuole] + L-Glutamine [vacuole] => H+ [cytoplasm] + L-Glutamine [cytoplasm]

38. GLT_MAL_pc
   L-Malate [cytoplasm] + L-Glutamate [plastid] <=> L-Malate [plastid] + L-Glutamate [cytoplasm]

39. GLT_PROTON_vc
   H+ [vacuole] + L-Glutamate [cytoplasm] => L-Glutamate [vacuole] + H+ [cytoplasm]

40. GLT_PROTON_rev_vc
   H+ [vacuole] + L-Glutamate [vacuole] => H+ [cytoplasm] + L-Glutamate [cytoplasm]

41. OAA_MAL_pc
   L-Malate [cytoplasm] + OXALACETIC_ACID [plastid] <=> L-Malate [plastid] + OXALACETIC_ACID [cytoplasm]

42. 2KG_MAL_pc
   L-Malate [cytoplasm] + 2-KETOGLUTARATE [plastid] <=> 2-KETOGLUTARATE [cytoplasm] + L-Malate [plastid]

43. 2KG_OAA_mc
   2-KETOGLUTARATE [mitochondrion] + OXALACETIC_ACID [cytoplasm] <=> OXALACETIC_ACID [mitochondrion] + 2-KETOGLUTARATE [cytoplasm]

44. 1.5.1.8-RXN (1.5.1.8_RXN_c)
   H+ + L-Lysine + NADPH + 2-KETOGLUTARATE => NADP + H2O + Saccharopine  (cytoplasm)

45. 1.5.1.9-RXN (1.5.1.9_RXN_c)
   Saccharopine + H2O + NAD => L-Glutamate + H+ + NADH + Allysine  (cytoplasm)
   Genes: Zm00001d031361 or Zm00001d032964 or Zm00001d018307 or Zm00001d038345 or Zm00001d040546 or Zm00001d052079

46. 2KG_SUC_mc
   2-KETOGLUTARATE [mitochondrion] + Succinate [cytoplasm] <=> Succinate [mitochondrion] + 2-KETOGLUTARATE [cytoplasm]

47. 2KG_ISOCITRATE_mc
   THREO-DS-ISO-CITRATE [cytoplasm] + 2-KETOGLUTARATE [mitochondrion] + H+ [cytoplasm] <=> H+ [mitochondrion] + THREO-DS-ISO-CITRATE [mitochondrion] + 2-KETOGLUTARATE [cytoplasm]

48. 2KG_CIT_mc
   H+ [cytoplasm] + Citrate [cytoplasm] + 2-KETOGLUTARATE [mitochondrion] <=> Citrate [mitochondrion] + H+ [mitochondrion] + 2-KETOGLUTARATE [cytoplasm]

49. 2KG_MAL_mc
   2-KETOGLUTARATE [mitochondrion] + L-Malate [cytoplasm] <=> L-Malate [mitochondrion] + 2-KETOGLUTARATE [cytoplasm]

50. 2KG_ACONITATE_mc
   H+ [cytoplasm] + 2-KETOGLUTARATE [mitochondrion] + CIS-ACONITATE [cytoplasm] <=> 2-KETOGLUTARATE [cytoplasm] + H+ [mitochondrion] + CIS-ACONITATE [mitochondrion]

51. 2_KETOGLUTARATE_xc
   2-KETOGLUTARATE [peroxisome] <=> 2-KETOGLUTARATE [cytoplasm]

52. OAA_ACONITATE_mc
   H+ [cytoplasm] + OXALACETIC_ACID [mitochondrion] + CIS-ACONITATE [cytoplasm] <=> OXALACETIC_ACID [cytoplasm] + H+ [mitochondrion] + CIS-ACONITATE [mitochondrion]

53. CIT_ACONITATE_mc
   CIS-ACONITATE [cytoplasm] + Citrate [mitochondrion] <=> CIS-ACONITATE [mitochondrion] + Citrate [cytoplasm]

54. MAL_ACONITATE_mc
   CIS-ACONITATE [cytoplasm] + L-Malate [mitochondrion] + H+ [cytoplasm] <=> H+ [mitochondrion] + L-Malate [cytoplasm] + CIS-ACONITATE [mitochondrion]

55. SUC_ACONITATE_mc
   H+ [cytoplasm] + CIS-ACONITATE [cytoplasm] + Succinate [mitochondrion] <=> H+ [mitochondrion] + CIS-ACONITATE [mitochondrion] + Succinate [cytoplasm]

56. ISOCITRATE_ACONITATE_mc
   CIS-ACONITATE [cytoplasm] + THREO-DS-ISO-CITRATE [mitochondrion] <=> CIS-ACONITATE [mitochondrion] + THREO-DS-ISO-CITRATE [cytoplasm]

57. OAA_ISOCITRATE_mc
   THREO-DS-ISO-CITRATE [cytoplasm] + OXALACETIC_ACID [mitochondrion] + H+ [cytoplasm] <=> OXALACETIC_ACID [cytoplasm] + H+ [mitochondrion] + THREO-DS-ISO-CITRATE [mitochondrion]

58. OAA_Pi_mc
   0.7 Pi [cytoplasm] + 0.3 aPi [cytoplasm] + OXALACETIC_ACID [mitochondrion] <=> OXALACETIC_ACID [cytoplasm] + Pi [mitochondrion] + 0.3 H+ [cytoplasm]

59. OAA_CIT_mc
   H+ [cytoplasm] + Citrate [cytoplasm] + OXALACETIC_ACID [mitochondrion] <=> H+ [mitochondrion] + OXALACETIC_ACID [cytoplasm] + Citrate [mitochondrion]

60. CIT_ISOCITRATE_mc
   THREO-DS-ISO-CITRATE [cytoplasm] + Citrate [mitochondrion] <=> THREO-DS-ISO-CITRATE [mitochondrion] + Citrate [cytoplasm]

61. sCIT_biomass
   Citrate [cytoplasm] => sCIT [biomass]

62. CIT_PROTON_vc
   Citrate [cytoplasm] + 0.5 H+ [vacuole] => 0.5 aCIT [vacuole] + 0.5 Citrate [vacuole]

63. MAL CIT reverse vc (MAL_CIT_rev_vc)
   0.5 aCIT [vacuole] + 0.5 Citrate [vacuole] + L-Malate [cytoplasm] + 0.3 H+ [vacuole] => 0.7 L-Malate [vacuole] + 0.3 aMAL [vacuole] + Citrate [cytoplasm] + 0.5 H+ [cytoplasm]

64. CIT_xc
   Citrate [peroxisome] <=> Citrate [cytoplasm]

65. MAL_CIT_vc
   0.3 aMAL [vacuole] + 0.5 H+ [vacuole] + Citrate [cytoplasm] + 0.7 L-Malate [vacuole] => 0.3 H+ [cytoplasm] + L-Malate [cytoplasm] + 0.5 aCIT [vacuole] + 0.5 Citrate [vacuole]

66. CIT_PROTON_rev_vc
   0.5 aCIT [vacuole] + 2.5 H+ [vacuole] + 0.5 Citrate [vacuole] => Citrate [cytoplasm] + 3 H+ [cytoplasm]

67. SUC_CIT_mc
   Citrate [cytoplasm] + Succinate [mitochondrion] + H+ [cytoplasm] <=> Citrate [mitochondrion] + H+ [mitochondrion] + Succinate [cytoplasm]

68. MAL_CIT_mc
   L-Malate [mitochondrion] + Citrate [cytoplasm] + H+ [cytoplasm] <=> Citrate [mitochondrion] + L-Malate [cytoplasm] + H+ [mitochondrion]

69. MAL_Pi_mc
   0.7 Pi [cytoplasm] + L-Malate [mitochondrion] + 0.3 aPi [cytoplasm] <=> L-Malate [cytoplasm] + Pi [mitochondrion] + 0.3 H+ [cytoplasm]

70. MAL_ISOCITRATE_mc
   H+ [cytoplasm] + L-Malate [mitochondrion] + THREO-DS-ISO-CITRATE [cytoplasm] <=> L-Malate [cytoplasm] + THREO-DS-ISO-CITRATE [mitochondrion] + H+ [mitochondrion]

71. sMAL_biomass
   L-Malate [cytoplasm] => sMAL [biomass]

72. MAL_SUC_mc
   L-Malate [mitochondrion] + Succinate [cytoplasm] <=> L-Malate [cytoplasm] + Succinate [mitochondrion]

73. OAA_MAL_mc
   L-Malate [cytoplasm] + OXALACETIC_ACID [mitochondrion] <=> OXALACETIC_ACID [cytoplasm] + L-Malate [mitochondrion]

74. MAL_SO4_mc
   Sulfate [cytoplasm] + L-Malate [mitochondrion] <=> Sulfate [mitochondrion] + L-Malate [cytoplasm]

75. MAL_xc
   L-Malate [peroxisome] <=> L-Malate [cytoplasm]

76. MAL_PROTON_vc
   0.3 H+ [vacuole] + L-Malate [cytoplasm] => 0.3 aMAL [vacuole] + 0.7 L-Malate [vacuole]

77. MAL_PROTON_rev_vc
   0.3 aMAL [vacuole] + 1.7 H+ [vacuole] + 0.7 L-Malate [vacuole] => 2 H+ [cytoplasm] + L-Malate [cytoplasm]

78. SUC_SO4_mc
   Sulfate [cytoplasm] + Succinate [mitochondrion] <=> Sulfate [mitochondrion] + Succinate [cytoplasm]

79. OAA_SUC_mc
   Succinate [cytoplasm] + OXALACETIC_ACID [mitochondrion] <=> OXALACETIC_ACID [cytoplasm] + Succinate [mitochondrion]

80. OAA_SO4_mc
   Sulfate [cytoplasm] + OXALACETIC_ACID [mitochondrion] <=> Sulfate [mitochondrion] + OXALACETIC_ACID [cytoplasm]

81. OAA_xc
   OXALACETIC_ACID [peroxisome] <=> OXALACETIC_ACID [cytoplasm]

82. SUC_ISOCITRATE_mc
   H+ [cytoplasm] + Succinate [mitochondrion] + THREO-DS-ISO-CITRATE [cytoplasm] <=> H+ [mitochondrion] + Succinate [cytoplasm] + THREO-DS-ISO-CITRATE [mitochondrion]

83. SUC_xc
   Succinate [peroxisome] <=> Succinate [cytoplasm]

84. SUC_Pi_mc
   0.7 Pi [cytoplasm] + 0.3 aPi [cytoplasm] + Succinate [mitochondrion] <=> Pi [mitochondrion] + Succinate [cytoplasm] + 0.3 H+ [cytoplasm]

85. SUC_FUM_mc
   Fumarate [cytoplasm] + Succinate [mitochondrion] <=> Fumarate [mitochondrion] + Succinate [cytoplasm]

86. sSUC_biomass
   Succinate [cytoplasm] => sSUC [biomass]

87. THREO_DS_ISO_CITRATE_xc
   THREO-DS-ISO-CITRATE [peroxisome] <=> THREO-DS-ISO-CITRATE [cytoplasm]

88. L_ASPARTATE_xc
   L-ASPARTATE [peroxisome] <=> L-ASPARTATE [cytoplasm]

89. sASP_biomass
   L-ASPARTATE [cytoplasm] => sASP [biomass]

90. L_ASPARTATE_pc
   L-ASPARTATE [plastid] <=> L-ASPARTATE [cytoplasm]

91. L_ASPARTATE_PROTON_vc
   H+ [vacuole] + L-ASPARTATE [cytoplasm] => H+ [cytoplasm] + L-ASPARTATE [vacuole]

92. L_ASPARTATE_PROTON_rev_vc
   H+ [vacuole] + L-ASPARTATE [vacuole] => L-ASPARTATE [cytoplasm] + H+ [cytoplasm]

93. PRO_PROTON_vc
   H+ [vacuole] + L-Proline [cytoplasm] => H+ [cytoplasm] + L-Proline [vacuole]

94. PRO_PROTON_rev_vc
   H+ [vacuole] + L-Proline [vacuole] => H+ [cytoplasm] + L-Proline [cytoplasm]

95. PRO_mc
   L-Proline [mitochondrion] <=> L-Proline [cytoplasm]

96. sPRO_biomass
   L-Proline [cytoplasm] => sPRO [biomass]

97. 2K-ADIPATE_mc (2K_ADIPATE_mc)
   2K-ADIPATE [mitochondrion] <=> 2K-ADIPATE [cytoplasm]

98. MALTODEXGLUCOSID-RXN:NIL (MALTODEXGLUCOSID_RXN_p), EC 3.2.1.20
   STARCH + H2O => beta-D-Glucose  (plastid)
   Genes: Zm00001d019497 or Zm00001d036608 or Zm00001d008273 or Zm00001d005453 or Zm00001d042335

99. GLC_pc
   beta-D-Glucose [plastid] <=> beta-D-Glucose [cytoplasm]

100. MALTODEG-RXN:NIL (MALTODEG_RXN_c)
   MALTOSE <=> beta-D-Glucose + Heteroglycans  (cytoplasm)

101. GLC_PROTON_rev_vc
   H+ [vacuole] + beta-D-Glucose [cytoplasm] => beta-D-Glucose [vacuole] + H+ [cytoplasm]

102. GLC_vc
   beta-D-Glucose [vacuole] => beta-D-Glucose [cytoplasm]

103. RXN0-5184:Phosphorylase (RXN0_5184_c), EC 2.4.1.1
   Heteroglycans + 0.3 aPi + 0.7 Pi <=> GLC-1-P + 0.3 H+  (cytoplasm)
   Genes: Zm00001d042842 or Zm00001d034074

104. GLUTARYL-COA-DEHYDROG-RXN (GLUTARYL_COA_DEHYDROG_RXN_m)
   UBIQUINONE [mitochondrion innermembrane interacting with cristal space] + GLUTARYL-COA [mitochondrion] => UBIQUINOL [mitochondrion innermembrane interacting with cristal space] + GLUTACONYL-COA [mitochondrion]

105. GLUTACONYL_COA_mc
   CO-A [cytoplasm] + GLUTACONYL-COA [mitochondrion] <=> CO-A [mitochondrion] + GLUTACONYL-COA [cytoplasm]

106. 1.2.1.25-RXN (1.2.1.25_RXN_m)
   CO-A + 2-KETO-ISOVALERATE + NAD => NADH + CARBON-DIOXIDE + ISOBUTYRYL-COA  (mitochondrion)
   Genes: Zm00001d040670 or Zm00001d023694

107. ISOBUTYRYL-COA_mc (ISOBUTYRYL_COA_mc)
   ISOBUTYRYL-COA [mitochondrion] <=> ISOBUTYRYL-COA [cytoplasm]

108. ISOBUTYRYL-COA_xc (ISOBUTYRYL_COA_xc)
   ISOBUTYRYL-COA [peroxisome] <=> ISOBUTYRYL-COA [cytoplasm]

109. RXN-11213 (RXN_11213_m)
   CO-A + CH3-MALONATE-S-ALD + H2O + NAD => NADH + H2CO3 + PROPIONYL-COA + H+  (mitochondrion)

110. PROPIONYL-COA_mc (PROPIONYL_COA_mc)
   PROPIONYL-COA [mitochondrion] <=> PROPIONYL-COA [cytoplasm]

111. PROPIONYL-COA_xc (PROPIONYL_COA_xc)
   PROPIONYL-COA [peroxisome] <=> PROPIONYL-COA [cytoplasm]

112. RXN-9958 (RXN_9958_NAD_m)
   CO-A + MALONATE-S-ALD + NAD => ACETYL-COA + NADH + CARBON-DIOXIDE  (mitochondrion)

113. GLUTACONYL_COA_xc
   CO-A [cytoplasm] + GLUTACONYL-COA [peroxisome] <=> CO-A [peroxisome] + GLUTACONYL-COA [cytoplasm]

114. Beta-Oxidation (Beta_Oxidation_x)
   7 NAD + 7 H2O + 0.65 ATP + 0.35 aATP + 7 OXYGEN-MOLECULE + Palmitate + 8 CO-A => 0.65 PPi + AMP + 7 NADH + 7 H+ + 0.35 aPPI + 8 ACETYL-COA + 7 HYDROGEN-PEROXIDE  (peroxisome)

115. INORGPYROPHOSPHAT-RXN:Inorganic pyrophosphatase (INORGPYROPHOSPHAT_RXN_x), EC 3.6.1.1
   0.65 PPi + H2O + 0.35 aPPI => 0.6 aPi + 0.75 H+ + 1.4 Pi  (peroxisome)
   Genes: Zm00001d017770 or Zm00001d018197 or Zm00001d043641 or Zm00001d045139 or Zm00001d042426 or Zm00001d043448 or Zm00001d021760 or Zm00001d037492 or Zm00001d032330 or Zm00001d003860 or Zm00001d021793 or Zm00001d044395 or Zm00001d007132 or Zm00001d009222 or Zm00001d026680 or Zm00001d035616 or Zm00001d047368 or Zm00001d023416 or Zm00001d053727 or Zm00001d016301 or Zm00001d043644 or Zm00001d041187 or Zm00001d041315 or Zm00001d010171 or Zm00001d046591 or Zm00001d051924 or Zm00001d037576 or Zm00001d015569 or Zm00001d012070 or Zm00001d051564 or Zm00001d043495 or Zm00001d014199 or Zm00001d030996 or Zm00001d002889 or Zm00001d005779 or Zm00001d043643 or Zm00001d041420

116. Pi_xc
   0.3 aPi [peroxisome] + 0.7 Pi [peroxisome] + 0.3 H+ [cytoplasm] <=> 0.3 aPi [cytoplasm] + 0.3 H+ [peroxisome] + 0.7 Pi [cytoplasm]

117. DHAP_Pi_pc
   0.7 Pi [cytoplasm] + 0.3 aPi [cytoplasm] + DIHYDROXY-ACETONE-PHOSPHATE [plastid] <=> DIHYDROXY-ACETONE-PHOSPHATE [cytoplasm] + Pi [plastid] + 0.3 H+ [cytoplasm]

118. DHAP_3PGA_pc
   DIHYDROXY-ACETONE-PHOSPHATE [plastid] + 3-Phosphoglycerate [cytoplasm] <=> DIHYDROXY-ACETONE-PHOSPHATE [cytoplasm] + 3-Phosphoglycerate [plastid]

119. GAP_3PGA_pc
   3-Phosphoglycerate [cytoplasm] + Glyceraldehyde3-phosphate [plastid] <=> 3-Phosphoglycerate [plastid] + Glyceraldehyde3-phosphate [cytoplasm]

120. 3PGA_Pi_pc
   3-Phosphoglycerate [plastid] + 0.3 aPi [cytoplasm] + 0.7 Pi [cytoplasm] <=> 0.3 H+ [cytoplasm] + Pi [plastid] + 3-Phosphoglycerate [cytoplasm]

121. GAP_Pi_pc
   0.7 Pi [cytoplasm] + Glyceraldehyde3-phosphate [plastid] + 0.3 aPi [cytoplasm] <=> Pi [plastid] + Glyceraldehyde3-phosphate [cytoplasm] + 0.3 H+ [cytoplasm]

122. MANNPGUANYLTRANGDP_RXN_c
   0.3 aPi + GDP-MANNOSE + 0.7 Pi => 0.8 H+ + 0.5 aGDP + 0.5 GDP + MANNOSE-1P  (cytoplasm)
   Genes: Zm00001d028572 or Zm00001d042874 or Zm00001d012395

123. ATP_ADP_Pi_pc
   0.7 Pi [cytoplasm] + 0.1 H+ [plastid] + 0.9 ATP [plastid] + 0.5 aADP [cytoplasm] + 0.1 aATP [plastid] + 0.3 aPi [cytoplasm] + 0.5 ADP [cytoplasm] <=> 0.8 ADP [plastid] + Pi [plastid] + 0.35 aATP [cytoplasm] + 0.45 H+ [cytoplasm] + 0.65 ATP [cytoplasm] + 0.2 aADP [plastid]

124. ADP_pc
   0.5 H+ [cytoplasm] + 0.8 ADP [plastid] + 0.2 aADP [plastid] <=> 0.2 H+ [plastid] + 0.5 ADP [cytoplasm] + 0.5 aADP [cytoplasm]

125. ATP_ADP_mc
   0.1 H+ [mitochondrion] + 0.1 aATP [mitochondrion] + 0.5 ADP [cytoplasm] + 0.5 aADP [cytoplasm] + 0.9 ATP [mitochondrion] <=> 0.15 H+ [cytoplasm] + 0.65 ATP [cytoplasm] + 0.8 ADP [mitochondrion] + 0.35 aATP [cytoplasm] + 0.2 aADP [mitochondrion]

126. Mitochondrial_ATP_Synthase_m
   10 H+ [mitochondrial intermembrane space] + 3 Pi [mitochondrion] + 2.4 ADP [mitochondrion] + 0.6 aADP [mitochondrion] => 7.3 H+ [mitochondrion] + 0.3 aATP [mitochondrion] + 3 H2O [mitochondrion] + 2.7 ATP [mitochondrion]

127. RXN-11832 (RXN_11832_m)
   CMP + 0.1 aATP + 0.31 H+ + 0.9 ATP => 0.79 CDP + 0.8 ADP + 0.2 aADP + 0.21 CDP  (mitochondrion)
   Genes: Zm00001d035916 or Zm00001d018277 or Zm00001d024919 or Zm00001d052108

128. ATP_AMP_mc
   0.35 H+ [cytoplasm] + AMP [cytoplasm] + 0.1 aATP [mitochondrion] + 0.9 ATP [mitochondrion] <=> AMP [mitochondrion] + 0.1 H+ [mitochondrion] + 0.35 aATP [cytoplasm] + 0.65 ATP [cytoplasm]

129. ATP_pc
   0.35 H+ [cytoplasm] + 0.9 ATP [plastid] + 0.1 aATP [plastid] <=> 0.1 H+ [plastid] + 0.65 ATP [cytoplasm] + 0.35 aATP [cytoplasm]

130. PROTONATP_rev_vc
   1.45 H+ [cytoplasm] + 0.35 aATP [cytoplasm] + 0.65 ATP [cytoplasm] + H2O [cytoplasm] => 2 H+ [vacuole] + 0.5 aADP [cytoplasm] + 0.3 aPi [cytoplasm] + 0.5 ADP [cytoplasm] + 0.7 Pi [cytoplasm]

131. Pi_PROTON_mc
   H+ [mitochondrion] + Pi [mitochondrion] <=> 0.7 H+ [cytoplasm] + 0.3 aPi [cytoplasm] + 0.7 Pi [cytoplasm]

132. X5P_Pi_pc
   0.3 aPi [cytoplasm] + XYLULOSE-5-PHOSPHATE [plastid] + 0.7 Pi [cytoplasm] <=> 0.3 H+ [cytoplasm] + XYLULOSE-5-PHOSPHATE [cytoplasm] + Pi [plastid]

133. PEP_Pi_pc
   0.7 Pi [cytoplasm] + PHOSPHO-ENOL-PYRUVATE [plastid] + 0.3 aPi [cytoplasm] <=> PHOSPHO-ENOL-PYRUVATE [cytoplasm] + Pi [plastid] + 0.3 H+ [cytoplasm]

134. G6P_Pi_pc
   0.7 Pi [cytoplasm] + GLC-6-P [plastid] + 0.3 aPi [cytoplasm] <=> Pi [plastid] + GLC-6-P [cytoplasm] + 0.3 H+ [cytoplasm]

135. RXN-12486 (RXN_12486_c)
   GDP-D-GLUCOSE + 0.7 Pi + 0.3 aPi => GLC-1-P + 0.5 aGDP + 0.5 GDP + 0.8 H+  (cytoplasm)

136. FattyAcid_biomass
   0.35 aATP [cytoplasm] + Palmitate [cytoplasm] + 0.65 ATP [cytoplasm] + H2O [cytoplasm] => 0.65 PPi [cytoplasm] + FattyAcid [biomass] + AMP [cytoplasm] + 0.35 aPPI [cytoplasm]

137. INORGPYROPHOSPHAT-RXN:Inorganic pyrophosphatase (INORGPYROPHOSPHAT_RXN_c), EC 3.6.1.1
   0.35 aPPI + 0.65 PPi + H2O => 0.75 H+ + 0.6 aPi + 1.4 Pi  (cytoplasm)
   Genes: Zm00001d017770 or Zm00001d018197 or Zm00001d043641 or Zm00001d045139 or Zm00001d042426 or Zm00001d043448 or Zm00001d021760 or Zm00001d037492 or Zm00001d032330 or Zm00001d003860 or Zm00001d021793 or Zm00001d044395 or Zm00001d007132 or Zm00001d009222 or Zm00001d026680 or Zm00001d035616 or Zm00001d047368 or Zm00001d023416 or Zm00001d053727 or Zm00001d016301 or Zm00001d043644 or Zm00001d041187 or Zm00001d041315 or Zm00001d010171 or Zm00001d046591 or Zm00001d051924 or Zm00001d037576 or Zm00001d015569 or Zm00001d012070 or Zm00001d051564 or Zm00001d043495 or Zm00001d014199 or Zm00001d030996 or Zm00001d002889 or Zm00001d005779 or Zm00001d043643 or Zm00001d041420

138. PROTON_PPi_rev_vc
   0.65 PPi [cytoplasm] + H2O [cytoplasm] + 0.35 aPPI [cytoplasm] + 0.25 H+ [cytoplasm] => 1.4 Pi [cytoplasm] + H+ [vacuole] + 0.6 aPi [cytoplasm]

139. HEXOKINASE-RXN MANNOSE c (HEXOKINASE_RXN_MANNOSE_c)
   0.35 aATP + 0.65 ATP + MANNOSE => 1.15 H+ + 0.5 aADP + MANNOSE-6P + 0.5 ADP  (cytoplasm)

140. MANNOSE-6-PHOSPHATE-6-REDUCTASE-RXN_c (MANNOSE_6_PHOSPHATE_6_REDUCTASE_RXN_c)
   NADPH + MANNOSE-6P + 3 H+ => MANNITOL_1P + NADP  (cytoplasm)
   Genes: Zm00001d053932 or Zm00001d053970 or Zm00001d050337 or Zm00001d026449

141. MANNITOL-1-PHOSPHATASE-RXN_c (MANNITOL_1_PHOSPHATASE_RXN_c)
   H2O + MANNITOL_1P => 1.7 H+ + 0.3 aPi + D-Mannitol + 0.7 Pi  (cytoplasm)

142. 1.1.1.255-RXN_c (1.1.1.255_RXN_c)
   D-Mannitol + NAD => H+ + NADH + MANNOSE  (cytoplasm)

143. DTMPKI-RXN:Thymidylate kinase (DTMPKI_RXN_c), EC 2.7.4.9
   dTMP + 0.66 H+ + 0.65 ATP + 0.35 aATP => 0.49 dTDP + 0.5 aADP + 0.51 dTDP + 0.5 ADP  (cytoplasm)
   Genes: Zm00001d006928

144. DTDPKIN-RXN:NIL (DTDPKIN_RXN_c), EC 2.7.4.6
   0.51 dTDP + 0.35 aATP + 0.49 dTDP + 0.65 ATP + 0.15 H+ => 0.5 ADP + 0.49 dTTP + 0.5 aADP + 0.51 dTTP  (cytoplasm)
   Genes: Zm00001d029968

145. Protein_Processing_c
   0.306 H2O + 0.1071 aATP + 0.1989 ATP => 0.153 ADP + 0.2142 Pi + 0.153 aADP + Protein processing cost + 0.0918 aPi + 0.1683 H+  (cytoplasm)

146. pTHR_biomass
   Protein tranlocation cost [cytoplasm] + Protein processing cost [cytoplasm] + Charged THR tRNAs [cytoplasm] + H2O [cytoplasm] + Protein polymerisation cost [cytoplasm] => 2 H+ [cytoplasm] + THR_tRNAs [cytoplasm] + pTHR [biomass]

147. Biomass_tx (Protein_biomass_tx)
   0.142032 pMET + 0.145426 pILE + 0.232604 pALA + 0.385554 pASP + 0.230941 pGLY + 0.341537 pLYS + 0.198098 pPHE + 0.144716 pASN + 0.177173 pARG + 0.33684 pSER + 0.132549 pGLN + 0.226147 pGLU + 0.207132 pTYR + 0.158572 pVAL + 0.00534007 pLEU + 0.236522 pTHR + 0.167373 pHIS => Protein_biomass  (biomass)

148. pGLU_biomass
   Charged GLT tRNAs [cytoplasm] + Protein tranlocation cost [cytoplasm] + Protein processing cost [cytoplasm] + H2O [cytoplasm] + Protein polymerisation cost [cytoplasm] => 2 H+ [cytoplasm] + pGLU [biomass] + GLT_tRNAs [cytoplasm]

149. pILE_biomass
   Protein tranlocation cost [cytoplasm] + Charged ILE tRNAs [cytoplasm] + Protein processing cost [cytoplasm] + H2O [cytoplasm] + Protein polymerisation cost [cytoplasm] => 2 H+ [cytoplasm] + pILE [biomass] + ILE_tRNAs [cytoplasm]

150. pASP_biomass
   Protein tranlocation cost [cytoplasm] + Protein processing cost [cytoplasm] + Protein polymerisation cost [cytoplasm] + H2O [cytoplasm] + Charged ASP tRNAs [cytoplasm] => 2 H+ [cytoplasm] + ASP_tRNAs [cytoplasm] + pASP [biomass]

151. pMET_biomass
   Protein tranlocation cost [cytoplasm] + Protein processing cost [cytoplasm] + H2O [cytoplasm] + Charged MET tRNAs [cytoplasm] + Protein polymerisation cost [cytoplasm] => 2 H+ [cytoplasm] + MET_tRNAs [cytoplasm] + pMET [biomass]

152. pLYS_biomass
   Protein tranlocation cost [cytoplasm] + H2O [cytoplasm] + Protein polymerisation cost [cytoplasm] + Protein processing cost [cytoplasm] + Charged LYS tRNAs [cytoplasm] => pLYS [biomass] + 2 H+ [cytoplasm] + LYS_tRNAs [cytoplasm]

153. pARG_biomass
   Protein tranlocation cost [cytoplasm] + H2O [cytoplasm] + Charged ARG tRNAs [cytoplasm] + Protein processing cost [cytoplasm] + Protein polymerisation cost [cytoplasm] => 2 H+ [cytoplasm] + ARG_tRNAs [cytoplasm] + pARG [biomass]

154. pGLY_biomass
   Protein tranlocation cost [cytoplasm] + Protein processing cost [cytoplasm] + H2O [cytoplasm] + Protein polymerisation cost [cytoplasm] + Charged GLY tRNAs [cytoplasm] => 2 H+ [cytoplasm] + pGLY [biomass] + GLY_tRNAs [cytoplasm]

155. pSER_biomass
   Protein tranlocation cost [cytoplasm] + Protein processing cost [cytoplasm] + H2O [cytoplasm] + Charged SER tRNAs [cytoplasm] + Protein polymerisation cost [cytoplasm] => 2 H+ [cytoplasm] + pSER [biomass] + SER_tRNAs [cytoplasm]

156. pLEU_biomass
   Protein tranlocation cost [cytoplasm] + Charged LEU tRNAs [cytoplasm] + Protein processing cost [cytoplasm] + Protein polymerisation cost [cytoplasm] + H2O [cytoplasm] => 2 H+ [cytoplasm] + pLEU [biomass] + LEU_tRNAs [cytoplasm]

157. pTRP_biomass
   Protein tranlocation cost [cytoplasm] + Protein polymerisation cost [cytoplasm] + H2O [cytoplasm] + Protein processing cost [cytoplasm] + Charged TRP tRNAs [cytoplasm] => pTRP [biomass] + Charged TRP tRNAs [cytoplasm] + 2 H+ [cytoplasm]

158. pPHE_biomass
   Protein tranlocation cost [cytoplasm] + H2O [cytoplasm] + Charged PHE tRNAs [cytoplasm] + Protein processing cost [cytoplasm] + Protein polymerisation cost [cytoplasm] => pPHE [biomass] + 2 H+ [cytoplasm] + PHE_tRNAs [cytoplasm]

159. pVAL_biomass
   Protein tranlocation cost [cytoplasm] + Protein processing cost [cytoplasm] + Charged VAL tRNAs [cytoplasm] + H2O [cytoplasm] + Protein polymerisation cost [cytoplasm] => 2 H+ [cytoplasm] + pVAL [biomass] + VAL_tRNAs [cytoplasm]

160. pALA_biomass
   Protein tranlocation cost [cytoplasm] + Charged ALA tRNAs [cytoplasm] + H2O [cytoplasm] + Protein processing cost [cytoplasm] + Protein polymerisation cost [cytoplasm] => 2 H+ [cytoplasm] + pALA [biomass] + ALA_tRNAs [cytoplasm]

161. pTYR_biomass
   Protein processing cost [cytoplasm] + Protein tranlocation cost [cytoplasm] + Charged TYR tRNAs [cytoplasm] + H2O [cytoplasm] + Protein polymerisation cost [cytoplasm] => 2 H+ [cytoplasm] + TYR_tRNAs [cytoplasm] + pTYR [biomass]

162. pPRO_biomass
   Protein tranlocation cost [cytoplasm] + Protein processing cost [cytoplasm] + H2O [cytoplasm] + Protein polymerisation cost [cytoplasm] + Charged PRO tRNAs [cytoplasm] => 2 H+ [cytoplasm] + pPRO [biomass] + Charged PRO tRNAs [cytoplasm]

163. pASN_biomass
   Protein tranlocation cost [cytoplasm] + Charged ASN tRNAs [cytoplasm] + Protein processing cost [cytoplasm] + H2O [cytoplasm] + Protein polymerisation cost [cytoplasm] => 2 H+ [cytoplasm] + pASN [biomass] + ASN_tRNAs [cytoplasm]

164. pGLN_biomass
   Protein tranlocation cost [cytoplasm] + Charged GLN tRNAs [cytoplasm] + Protein processing cost [cytoplasm] + H2O [cytoplasm] + Protein polymerisation cost [cytoplasm] => 2 H+ [cytoplasm] + GLN_tRNAs [cytoplasm] + pGLN [biomass]

165. pHIS_biomass
   Protein tranlocation cost [cytoplasm] + Protein polymerisation cost [cytoplasm] + H2O [cytoplasm] + Protein processing cost [cytoplasm] + Charged HIS tRNAs [cytoplasm] => 2 H+ [cytoplasm] + HIS_tRNAs [cytoplasm] + pHIS [biomass]

166. pCYS_biomass
   Protein processing cost [cytoplasm] + Protein tranlocation cost [cytoplasm] + Charged CYS tRNAs [cytoplasm] + H2O [cytoplasm] + Protein polymerisation cost [cytoplasm] => 2 H+ [cytoplasm] + Charged CYS tRNAs [cytoplasm] + pCYS [biomass]